Path2Models BMID000000140592: Valine, leucine and isoleucine degradation
Organism: Roseburia hominis (strain DSM 16839 / NCIMB 14029 / A2-183)
13 reactions and 9 genes.
The model assigns no subsystems; reactions are grouped by the KEGG pathway of their KEGG reaction, so a group may be only a fragment of its pathway. Arrows are two-way because the pipeline did not curate directions.

1. Acetyl-CoA:acetyl-CoA C-acetyltransferase, EC 2.3.1.16, 2.3.1.9
   CoA + acetoacetyl-CoA(4-) <=> 2 acetyl-CoA(4-)  (intracellular)
   Genes: RHOM_RS02660

2. 2-methylpropanoyl-CoA:(acceptor) 2,3-oxidoreductase, EC 1.3.8.1, 1.3.8.7, 1.3.99.-, 1.3.99.12
   AH2 + methacrylyl-CoA <=> isobutyryl-CoA + an oxidized electron acceptor  (intracellular)
   Genes: RHOM_RS02670 or RHOM_RS09275

3. (S)-2-methylbutanoyl-CoA:acceptor 2,3-oxidoreductase, EC 1.3.8.1, 1.3.8.7, 1.3.99.12, 1.3.99.2, 1.3.99.3
   AH2 + 2-methylbut-2-enoyl-CoA <=> 2-methylbutanoyl-CoA + an oxidized electron acceptor  (intracellular)
   Genes: RHOM_RS02670 or RHOM_RS09275

4. 3-methyl-2-oxobutanoate:ferredoxin oxidoreductase (decarboxylating;CoA-2-methylpropanoylating), EC 1.2.7.7
   H(+) + CO(2) + reduced ferredoxin + isobutyryl-CoA <=> CoA + oxidized ferredoxin + 3-methyl-2-oxobutanoate  (intracellular)
   Genes: MetaCyc_GHYQ_70_MONOMER

5. L-Valine:2-oxoglutarate aminotransferase, EC 2.6.1.42, 2.6.1.6
   3-methyl-2-oxobutanoate + L-glutamate <=> L-valine zwitterion + 2-oxoglutarate  (intracellular)
   Genes: RHOM_RS03790 or MetaCyc_GHYQ_795_MONOMER

6. L-Isoleucine:2-oxoglutarate aminotransferase, EC 2.6.1.42, 2.6.1.67
   2-oxoglutarate + L-isoleucine zwitterion <=> (S)-3-methyl-2-oxovalerate + L-glutamate  (intracellular)
   Genes: RHOM_RS03790 or MetaCyc_GHYQ_795_MONOMER

7. L-Isoleucine:oxygen oxidoreductase (deaminating), EC 1.4.3.2
   H2O + L-isoleucine zwitterion + dioxygen <=> NH4(+) + hydrogen peroxide + (S)-3-methyl-2-oxovalerate  (intracellular)
   Genes: RHOM_RS03790

8. L-leucine:NAD+ oxidoreductase (deaminating), EC 1.4.1.9
   H(+) + NADH(2-) + NH4(+) + 4-methyl-2-oxopentanoate <=> L-leucine zwitterion + H2O + NAD(+)  (intracellular)
   Genes: RHOM_RS03790

9. L-Leucine:2-oxoglutarate aminotransferase, EC 2.6.1.42, 2.6.1.6, 2.6.1.67
   4-methyl-2-oxopentanoate + L-glutamate <=> L-leucine zwitterion + 2-oxoglutarate  (intracellular)
   Genes: RHOM_RS03790 or MetaCyc_GHYQ_795_MONOMER

10. L-3-amino-isobutanoate:2-oxoglutarate aminotransferase, EC 2.6.1.22
   2-oxoglutarate + (S)-3-aminoisobutyric acid zwitterion <=> L-glutamate + (S)-methylmalonate semialdehyde  (intracellular)
   Genes: MetaCyc_GHYQ_1151_MONOMER

11. 3-Hydroxy-2-methylpropanoate:NAD+ oxidoreductase, EC 1.1.1.31, 1.1.1.35
   3-hydroxy-2-isobutyrate + NAD(+) <=> H(+) + NADH(2-) + (S)-methylmalonate semialdehyde  (intracellular)

12. L-Valine:NAD+ oxidoreductase(deaminating), EC 1.4.1.23, 1.4.1.9
   H(+) + NADH(2-) + NH4(+) + 3-methyl-2-oxobutanoate <=> L-valine zwitterion + H2O + NAD(+)  (intracellular)
   Genes: RHOM_RS03790

13. enzyme N6-(dihydrolipoyl)lysine:NAD+ oxidoreductase, EC 1.8.1.4
   H(+) + NADH(2-) + Enzyme N6-(lipoyl)lysine <=> dihydrolipoylprotein + NAD(+)  (intracellular)
   Genes: RHOM_RS00340 or RHOM_RS00345